KBase model GCF_000026745.1: Nicotinate and nicotinamide metabolism
Organism: Streptococcus suis BM407
13 reactions and 10 genes.
The model file names no subsystems; reactions are grouped by the subsystem or pathway that their identifiers have in BiGG, VMH, KEGG or MetaCyc, so a group may be only a fragment of its pathway.

- ATP + NAD ⇌ NADP + ADP + H+ in the cytosol. ATP:NAD+ 2'-phosphotransferase (EC 2.7.1.23), encoded by SSUBM407_RS04595 [SSUBM407_0866]. KEGG R00104.
- NADP + L-Aspartate → NADPH + 2 H+ + Iminoaspartate in the cytosol. L-aspartate:NADP+ oxidoreductase (deaminating) (EC 1.4.1.21), no gene assigned. KEGG R07407.
- Glycerone-phosphate + Iminoaspartate → 2 H2O + Phosphate + Quinolinate in the cytosol. glycerone phosphate:iminosuccinate alkyltransferase (cyclizing) (EC 2.5.1.72), no gene assigned. KEGG R04292.
- H+ + PRPP + Quinolinate → CO2 + PPi + Nicotinate ribonucleotide in the cytosol. Nicotinate-nucleotide:pyrophosphate phosphoribosyltransferase (carboxylating) (EC 2.4.2.19), no gene assigned. KEGG R03348.
- H2O + Nicotinate ribonucleotide → Phosphate + Nicotinate D-ribonucleoside in the cytosol. Nicotinate D-ribonucleotide phosphohydrolase (EC 3.1.3.5), encoded by nt5e [SSUBM407_0918] and SSUBM407_RS07470 [SSUBM407_1432]. KEGG R03346.
- Phosphate + Nicotinate D-ribonucleoside ⇌ H+ + Niacin + Ribose 1-phosphate in the cytosol. Nicotinate D-ribonucleoside:orthophosphate ribosyltransferase (EC 2.4.2.1), encoded by SSUBM407_RS07030 [SSUBM407_1344] and deoD [SSUBM407_1343]. KEGG R02295.
- PPi + Nicotinate ribonucleotide ⇌ PRPP + Niacin in the cytosol. Nicotinate D-ribonucleotide:diphosphate phosphoribosyltransferase (EC 2.4.2.11), encoded by SSUBM407_RS08095 [SSUBM407_1559]. KEGG R01724.
- Phosphate + N-Ribosylnicotinamide ⇌ H+ + Nicotinamide + Ribose 1-phosphate in the cytosol. N-Ribosylnicotinamide:orthophosphate ribosyltransferase (EC 2.4.2.1), encoded by (SSUBM407_RS07030 [SSUBM407_1344] and deoD [SSUBM407_1343]) or SSUBM407_RS06030 [SSUBM407_1142]. KEGG R02294.
- ATP + Nicotinate ribonucleotide ⇌ PPi + Deamido-NAD in the cytosol. ATP:nicotinamide-nucleotide adenylyltransferase (EC 2.7.7.1, 2.7.7.18), encoded by SSUBM407_RS01800 [SSUBM407_0327]. KEGG R03005.
- ATP + NH3 + Deamido-NAD → NAD + PPi + AMP + 2 H+ in the cytosol. deamido-NAD+:ammonia ligase (AMP-forming) (EC 6.3.1.5, 6.3.5.1), encoded by nadE [SSUBM407_1560]. KEGG R00189.
- H2O + Nicotinamide ribonucleotide → Phosphate + N-Ribosylnicotinamide in the cytosol. Nicotinamide ribonucleotide phosphohydrolase (EC 3.1.3.5), encoded by nt5e [SSUBM407_0918] and SSUBM407_RS07470 [SSUBM407_1432]. KEGG R02323.
- ATP + N-Ribosylnicotinamide ⇌ ADP + H+ + Nicotinamide ribonucleotide in the cytosol. ATP:N-ribosylnicotinamide 5'-phosphotransferase (EC 2.7.1.22), encoded by SSUBM407_RS09450 [SSUBM407_1835]. KEGG R02324.
- ATP + Nicotinamide ribonucleotide ⇌ NAD + PPi in the cytosol. ATP:nicotinamide-nucleotide adenylyltransferase (EC 2.7.7.1, 2.7.7.18), encoded by SSUBM407_RS09450 [SSUBM407_1835]. KEGG R00137.